Path2Models BMID000000141620: Fatty acid degradation
Organism: Streptococcus equi subsp. zooepidemicus
4 reactions and 6 genes.
The model assigns no subsystems; reactions are grouped by the KEGG pathway of their KEGG reaction, so a group may be only a fragment of its pathway. Arrows are two-way because the pipeline did not curate directions.

- CoA + 3-oxohexanoyl-CoA <-> acetyl-CoA(4-) + butanoyl-CoA in the intracellular. butanoyl-CoA:acetyl-CoA C-butanoyltransferase (EC 2.3.1.155, 2.3.1.16, 2.3.1.9), encoded by SZO_05190 or SZO_05710.
- CoA + acetoacetyl-CoA(4-) <-> 2 acetyl-CoA(4-) in the intracellular. Acetyl-CoA:acetyl-CoA C-acetyltransferase (EC 2.3.1.16, 2.3.1.9), encoded by SZO_05190 or SZO_05710.
- H(+) + NADH(2-) + aldehyde <-> NAD(+) + a primary alcohol in the intracellular. primary_alcohol:NAD+ oxidoreductase (EC 1.1.1.1, 1.1.1.71), encoded by SZO_00440 or SZO_00450 or SZO_00460.
- diphosphate(3-) + AMP + palmitoyl-CoA <-> palmitate + CoA + ATP in the intracellular. Palmitate:CoA ligase (AMP-forming) (EC 6.2.1.12, 6.2.1.3), encoded by SZO_05720.